One subsystem of Path2Models BMID000000141767, a genome-scale metabolic model of Thermosipho melanesiensis (strain BI429 / DSM 12029): 1 reaction and 1 gene.
The model assigns no subsystems; reactions are grouped by the KEGG pathway of their KEGG reaction, so a group may be only a fragment of its pathway. Arrows are two-way because the pipeline did not curate directions.

1. acetaldehyde:NAD+ oxidoreductase (CoA-acetylating), EC 1.2.1.10
   H(+) + NADH(2-) + acetyl-CoA(4-) <=> CoA + acetaldehyde + NAD(+)  (intracellular)
   Genes: MetaCyc_GHM1_1892_MONOMER
   KEGG R00228

Subsystem: Xylene degradation